Cardiolipin Biosynthesis CL(18:1(9Z)/22:5(4Z,7Z,10Z,13Z,16Z)/18:1(9Z)/20:5(5Z,8Z,11Z,14Z,17Z)) (SMP0654928)

Organism: Rattus norvegicus
Category: Metabolite Pathway / Metabolic

Description
Cardiolipin (CL) is an important component of the inner mitochondrial membrane where it constitutes about 20% of the total lipid composition. It is essential for the optimal function of numerous enzymes that are involved in mitochondrial energy metabolism (Wikipedia). Cardiolipin biosynthesis occurs mainly in the mitochondria, but there also exists an alternative synthesis route for CDP-diacylglycerol that takes place in the endoplasmic reticulum. This second route may supplement this pathway. All membrane-localized enzymes are coloured dark green in the image. First, dihydroxyacetone phosphate (or glycerone phosphate) from glycolysis is used by the cytosolic enzyme glycerol-3-phosphate dehydrogenase [NAD(+)] to synthesize sn-glycerol 3-phosphate. Second, the mitochondrial outer membrane enzyme glycerol-3-phosphate acyltransferase esterifies an acyl-group to the sn-1 position of sn-glycerol 3-phosphate to form 1-acyl-sn-glycerol 3-phosphate (lysophosphatidic acid or LPA). Third, the enzyme 1-acyl-sn-glycerol-3-phosphate acyltransferase converts LPA into phosphatidic acid (PA or 1,2-diacyl-sn-glycerol 3-phosphate) by esterifying an acyl-group to the sn-2 position of the glycerol backbone. PA is then transferred to the inner mitochondrial membrane to continue cardiolipin synthesis. Fourth, magnesium-dependent phosphatidate cytidylyltransferase catalyzes the conversion of PA into CDP-diacylglycerol. Fifth, CDP-diacylglycerol--glycerol-3-phosphate 3-phosphatidyltransferase synthesizes phosphatidylglycerophosphate (PGP). Sixth, phosphatidylglycerophosphatase and protein-tyrosine phosphatase dephosphorylates PGP to form phosphatidylglycerol (PG). Last, cardiolipin synthase catalyzes the synthesis of cardiolipin by transferring a phosphatidyl group from a second CDP-diacylglycerol to PG. It requires a divalent metal cation cofactor.

References
PMID 15057822, PMID 22673903, PMID 15489334, PMID 15632090